AGORA2 Bacillus thuringiensis HD 789: Folate metabolism
Organism: Bacillus thuringiensis HD 789
25 reactions and 23 genes.

reaction | equation | compartment | EC | gene rule | PMID
ADCS: 4-amino-4-deoxychorismate synthase | chorismate + L-glutamine → 4-amino-4-deoxychorismate + L-glutamate | cytosol | 2.6.1.85 | 1217737.3.5304_22.peg or 1217737.3.5305_21.peg | -
ADCL: 4-aminobenzoate synthase | 4-amino-4-deoxychorismate → 4-Aminobenzoate + H+ + Pyruvate | cytosol | 4.1.3.38 | 1217737.3.5306.peg | -
DHPS: dihydropteroate synthase | 2-Amino-4-hydroxy-6-hydroxymethyl-7,8-dihydropteridine + 4-Aminobenzoate → Dihydropteroate + H2O | cytosol | 2.5.1.15 | BTF1_RS26035 | -
DHFS: dihydrofolate synthase | ATP + Dihydropteroate + L-glutamate → ADP + 7,8-Dihydrofolate + H+ + phosphate | cytosol | 6.3.2.12 | 1217737.3.4202_11_19.peg | -
DHFOR2: dihydrofolate reductase | 7,8-Dihydrofolate + NADP+ ⇌ Folate + NADPH | cytosol | 1.5.1.3 | BTF1_RS01025 or BTF1_RS08385 or BTF1_RS30980 | -
DHFR: Dihydrofolate Reductase | 7,8-Dihydrofolate + H+ + NADPH ⇌ NADP+ + 5,6,7,8-Tetrahydrofolate | cytosol | 1.5.1.3 | 1217737.3.1704_12.peg or 1217737.3.194_12.peg or 1217737.3.5307_16.peg or 1217737.3.6240_12.peg | -
FPGS_tm: TetrahydrofolateL-glutamate gamma-ligase (ADP-forming) | ATP + L-glutamate + 5,6,7,8-Tetrahydrofolate → ADP + H+ + phosphate + Tetrahydrofolyl-[Glu](2) | cytosol | 6.3.2.17 | 1217737.3.4202_11_19.peg | -
FTHFL: Formate-Tetrahydrofolate Ligase | ATP + Formate + 5,6,7,8-Tetrahydrofolate → 10-Formyltetrahydrofolate + ADP + phosphate | cytosol | 6.3.2.17 | BTF1_RS07940 | -
FPGS7: Folylpolyglutamate Synthetase (10Fthf) | 10-Formyltetrahydrofolate + ATP + 4 L-glutamate → 10-formyltetrahydrofolate-[Glu](5) + ADP + 3 H2O + H+ + phosphate | cytosol | 6.3.2.17 | BTF1_RS20470 and BTF1_RS20470 | -
MTHFC: Methenyltetrahydrofolate Cyclohydrolase | H2O + 5,10-Methenyltetrahydrofolate ⇌ 10-Formyltetrahydrofolate + H+ | cytosol | 3.5.4.9 | BTF1_RS07940 or (BTF1_RS18915 and BTF1_RS18915) | -
GLUFORT: Glutamate formiminotransferase (EC 2.1.2.5) @ Glutamate formyltransferase | 5-Formiminotetrahydrofolate + L-glutamate ⇌ N-Formimidoyl-L-glutamate + H+ + 5,6,7,8-Tetrahydrofolate | cytosol | 2.1.2.5 | - | -
FOLD3: dihydropteroate synthase | 2-Amino-4-hydroxy-6-hydroxymethyl-7,8-dihydropteridine diphosphate + 4-Aminobenzoate → Dihydropteroate + Diphosphate | cytosol | 2.5.1.15 | 1217737.3.5307_16.peg | -
AKP1: alkaline phosphatase (Dihydroneopterin) | 7,8-dihydroneopterin 3-triphosphate(4-) + 3 H2O → Dihydroneopterin + 2 H+ + 3 phosphate | cytosol | 3.1.3.1 | BTF1_RS12250 or BTF1_RS19925 | -
DHNPA: dihydroneopterin aldolase | Dihydroneopterin → 2-Amino-4-hydroxy-6-hydroxymethyl-7,8-dihydropteridine + glycolaldehyde | cytosol | 4.1.2.25 | 1217737.3.5308_7.peg | -
HPPK: 2-amino-4-hydroxy-6-hydroxymethyldihydropteridine diphosphokinase | 2-Amino-4-hydroxy-6-hydroxymethyl-7,8-dihydropteridine + ATP → 2-Amino-4-hydroxy-6-hydroxymethyl-7,8-dihydropteridine diphosphate + AMP + H+ | cytosol | 2.7.6.3 | 1217737.3.5309.peg | -
DAPMDH: Meso-diaminopimelate D-dehydrogenase | meso-2,6-Diaminoheptanedioate + H2O + NADP+ ⇌ H+ + L-2-Amino-6-oxopimelate + NADPH + Ammonium | cytosol | 1.4.1.16 | 1217737.3.971.peg | -
DNTPPA: Dihydroneopterin triphosphate pyrophosphatase | 7,8-dihydroneopterin 3-triphosphate(4-) + H2O → Dihydroneopterin monophosphate + H+ + Diphosphate | cytosol | 3.6.1.- | - | -
DNMPPA: Dihydroneopterin monophosphate dephosphorylase | Dihydroneopterin monophosphate + H2O → Dihydroneopterin + phosphate | cytosol | 3.6.1.- | - | -
FTHFCL: 5-Formethyltetrahydrofolate Cyclo-Ligase | 5-formyltetrahydrofolate(2-) + ATP → ADP + 5,10-Methenyltetrahydrofolate + phosphate | cytosol | 6.3.3.2 | BTF1_RS19305 | -
MTHFD: Methylenetetrahydrofolate Dehydrogenase (NADP) | 5,10-Methylenetetrahydrofolate + NADP+ ⇌ 5,10-Methenyltetrahydrofolate + NADPH | cytosol | 1.5.1.5 | BTF1_RS18915 and BTF1_RS18915 | -
METFR: methylenetetrahydrofolate reductase NADPH2 | 5-Methyltetrahydrofolate + NADP+ ⇌ 2 H+ + 5,10-Methylenetetrahydrofolate + NADPH | cytosol | 1.5.1.20 | BTF1_RS19255 | -
r0120: GTP 7, 8-8, 9-Dihydrolase | GTP + H2O → Formamidopyrimidine nucleoside triphosphate | cytosol | 3.5.4.16 | BTF1_RS05275 | -
r0775: Formamidopyrimidine Nucleoside Triphosphate 7, 8-8, 9-Dihydrolase | Formamidopyrimidine nucleoside triphosphate + H2O → 2,5-Diaminopyrimidine nucleoside triphosphate + Formate + H+ | cytosol | 3.5.4.16 | BTF1_RS05275 | -
r0777: GTP 7, 8-8, 9-Dihydrolase | 2,5-Diaminopyrimidine nucleoside triphosphate → 2,5-Diamino-6-(5-triphosphoryl-3,4-trihydroxy-2-oxopentyl)- amino-4-oxopyrimidine | cytosol | 3.5.4.16 | BTF1_RS05275 | -
r0708: 2-Amino-4-Hydroxy-6- (Erythro-1, 2, 3-Trihydroxypropyl) Dihydropteridine Triphosphate 7, 8-8, 9-Dihydrolase | 7,8-dihydroneopterin 3-triphosphate(4-) + H2O → 2,5-Diamino-6-(5-triphosphoryl-3,4-trihydroxy-2-oxopentyl)- amino-4-oxopyrimidine | cytosol | 3.5.4.16 | BTF1_RS05275 | -

Genes: 1217737.3.5306.peg, 1217737.3.5304_22.peg, 1217737.3.5305_21.peg, BTF1_RS12250, BTF1_RS19925, 1217737.3.971.peg, BTF1_RS01025, BTF1_RS08385, BTF1_RS30980, 1217737.3.1704_12.peg, 1217737.3.194_12.peg, 1217737.3.5307_16.peg, 1217737.3.6240_12.peg, 1217737.3.4202_11_19.peg, 1217737.3.5308_7.peg, BTF1_RS26035, BTF1_RS20470, BTF1_RS19305, BTF1_RS07940, 1217737.3.5309.peg, BTF1_RS19255, BTF1_RS18915, BTF1_RS05275